Biosynthesis of secondary metabolites - Shewanella mesophila (part 1 of 3)
KEGG pathway smes01110
Organism: Shewanella mesophila (Prokaryotes > Bacteria > other Gammaproteobacteria > Shewanella)
Projected from a reference pathway through KEGG orthologs, so not all of it need apply to this organism.
Only part of this genome's gene assignments is listed here.
Class: Pathway map

Heme biosynthesis, plants and bacteria, glutamate => heme (module M00121, complete in this genome)
Step 1: L-Glutamate <=> L-Glutamyl-tRNA(Glu). tRNA(Glu) + L-Glutamate + ATP <=> L-Glutamyl-tRNA(Glu) + Diphosphate + AMP (R05578, EC 6.1.1.17). Catalysed by glutamyl-tRNA synthetase: gltX (K0I73_11980).
Step 2: L-Glutamyl-tRNA(Glu) <=> (S)-4-Amino-5-oxopentanoate. L-Glutamyl-tRNA(Glu) + NADPH + H+ <=> (S)-4-Amino-5-oxopentanoate + tRNA(Glu) + NADP+ (R04109, EC 1.2.1.70). Catalysed by glutamyl-tRNA reductase: hemA (K0I73_04940).
Step 3: (S)-4-Amino-5-oxopentanoate <=> 5-Aminolevulinate. 5-Aminolevulinate <=> (S)-4-Amino-5-oxopentanoate (R02272, EC 5.4.3.8). Catalysed by glutamate-1-semialdehyde 2,1-aminomutase: hemL (K0I73_14185).
Step 4: 5-Aminolevulinate <=> Porphobilinogen. 2 5-Aminolevulinate <=> Porphobilinogen + 2 H2O (R00036, EC 4.2.1.24). Catalysed by porphobilinogen synthase: hemB (K0I73_02400), hemB (K0I73_17455).
Step 5: Porphobilinogen <=> Hydroxymethylbilane. 4 Porphobilinogen + H2O <=> Hydroxymethylbilane + 4 Ammonia (R00084, EC 2.5.1.61). Catalysed by hydroxymethylbilane synthase: hemC (K0I73_01480).
Step 6: Hydroxymethylbilane <=> Uroporphyrinogen III. Hydroxymethylbilane <=> Uroporphyrinogen III + H2O (R03165, EC 4.2.1.75). Catalysed by uroporphyrinogen-III synthase: K0I73_01475.
Step 7: Uroporphyrinogen III <=> Coproporphyrinogen III. Uroporphyrinogen III <=> Coproporphyrinogen III + 4 CO2 (R03197, EC 4.1.1.37). Catalysed by uroporphyrinogen decarboxylase: hemE (K0I73_02240).
Step 8: Coproporphyrinogen III <=> Protoporphyrinogen IX. Coproporphyrinogen III + Oxygen <=> Protoporphyrinogen IX + 2 CO2 + 2 H2O (R03220, EC 1.3.3.3). Catalysed by coproporphyrinogen III oxidase: hemF (K0I73_18490). Alternatively: Coproporphyrinogen III + 2 S-Adenosyl-L-methionine <=> Protoporphyrinogen IX + 2 CO2 + 2 L-Methionine + 2 5'-Deoxyadenosine (R06895, EC 1.3.98.3). Catalysed by oxygen-independent coproporphyrinogen III oxidase: hemN (K0I73_18425).
Step 9: Protoporphyrinogen IX <=> Protoporphyrin. Protoporphyrinogen IX + 3 Quinone <=> Protoporphyrin + 3 Hydroquinone (R09489, EC 1.3.5.3). Catalysed by menaquinone-dependent protoporphyrinogen oxidase: hemG (K0I73_00105), hemG (K0I73_00115), hemG (K0I73_03670).
Step 10: Protoporphyrin <=> Heme. Protoporphyrin + Fe2+ <=> Heme + 2 H+ (R00310, EC 4.98.1.1). Catalysed by protoporphyrin/coproporphyrin ferrochelatase: hemH (K0I73_10630), hemH (K0I73_13485).

Valine/isoleucine biosynthesis, pyruvate => valine / 2-oxobutanoate => isoleucine (module M00019, complete in this genome)
Step 1: Pyruvate <=> (S)-2-Acetolactate. (S)-2-Acetolactate + CO2 <=> 2 Pyruvate (R00226, EC 2.2.1.6). Catalysed by acetolactate synthase I/II/III large subunit: ilvG (K0I73_01335), K0I73_08240; acetolactate synthase I/III small subunit: ilvN (K0I73_08235); acetolactate synthase II small subunit: ilvM (K0I73_01340).
Step 2: (S)-2-Acetolactate <=> 3-Hydroxy-3-methyl-2-oxobutanoic acid (R05071, EC 1.1.1.86). Catalysed by ketol-acid reductoisomerase: ilvC (K0I73_01330).
Step 3: 3-Hydroxy-3-methyl-2-oxobutanoic acid <=> (R)-2,3-Dihydroxy-3-methylbutanoate. (R)-2,3-Dihydroxy-3-methylbutanoate + NADP+ <=> 3-Hydroxy-3-methyl-2-oxobutanoic acid + NADPH + H+ (R04440, EC 1.1.1.86). Catalysed by ketol-acid reductoisomerase: ilvC.
* Alternative to steps 2-3: (S)-2-Acetolactate => (R)-2,3-Dihydroxy-3-methylbutanoate. (R)-2,3-Dihydroxy-3-methylbutanoate + NADP+ <=> (S)-2-Acetolactate + NADPH + H+ (R04439, EC 1.1.1.86). Catalysed by ketol-acid reductoisomerase: ilvC.
Step 4: (R)-2,3-Dihydroxy-3-methylbutanoate <=> 3-Methyl-2-oxobutanoic acid. (R)-2,3-Dihydroxy-3-methylbutanoate <=> 3-Methyl-2-oxobutanoic acid + H2O (R04441, EC 4.2.1.9). Catalysed by dihydroxy-acid dehydratase: ilvD (K0I73_01350).
Step 5: 3-Methyl-2-oxobutanoic acid <=> L-Valine. L-Valine + 2-Oxoglutarate <=> 3-Methyl-2-oxobutanoic acid + L-Glutamate (R01214, EC 2.6.1.42). Catalysed by branched-chain amino acid aminotransferase: K0I73_01295, K0I73_01345.
Step 6: New starting compound: 2-Oxobutanoate <=> (S)-2-Aceto-2-hydroxybutanoate. Pyruvate + 2-Oxobutanoate <=> (S)-2-Aceto-2-hydroxybutanoate + CO2 (R08648, EC 2.2.1.6). Catalysed by acetolactate synthase I/II/III large subunit: ilvG, K0I73_08240; acetolactate synthase I/III small subunit: ilvN; acetolactate synthase II small subunit: ilvM.
Step 7: (S)-2-Aceto-2-hydroxybutanoate <=> (R)-3-Hydroxy-3-methyl-2-oxopentanoate (R05069, EC 1.1.1.86). Catalysed by ketol-acid reductoisomerase: ilvC.
Step 8: (R)-3-Hydroxy-3-methyl-2-oxopentanoate <=> (R)-2,3-Dihydroxy-3-methylpentanoate. (R)-2,3-Dihydroxy-3-methylpentanoate + NADP+ <=> (R)-3-Hydroxy-3-methyl-2-oxopentanoate + NADPH + H+ (R05068, EC 1.1.1.86). Catalysed by ketol-acid reductoisomerase: ilvC.
Step 9: (R)-2,3-Dihydroxy-3-methylpentanoate <=> (S)-3-Methyl-2-oxopentanoic acid. (R)-2,3-Dihydroxy-3-methylpentanoate <=> (S)-3-Methyl-2-oxopentanoic acid + H2O (R05070, EC 4.2.1.9). Catalysed by dihydroxy-acid dehydratase: ilvD.
Step 10: (S)-3-Methyl-2-oxopentanoic acid <=> L-Isoleucine. L-Isoleucine + 2-Oxoglutarate <=> (S)-3-Methyl-2-oxopentanoic acid + L-Glutamate (R02199, EC 2.6.1.42). Catalysed by branched-chain amino acid aminotransferase: K0I73_01295, K0I73_01345.

Histidine biosynthesis, PRPP => histidine (module M00026, complete in this genome)
Step 1: 5-Phospho-alpha-D-ribose 1-diphosphate <=> 1-(5-Phospho-D-ribosyl)-ATP. 1-(5-Phospho-D-ribosyl)-ATP + Diphosphate <=> ATP + 5-Phospho-alpha-D-ribose 1-diphosphate (R01071, EC 2.4.2.17). Catalysed by ATP phosphoribosyltransferase: hisG (K0I73_10505).
Step 2: 1-(5-Phospho-D-ribosyl)-ATP <=> Phosphoribosyl-AMP. 1-(5-Phospho-D-ribosyl)-ATP + H2O <=> Phosphoribosyl-AMP + Diphosphate (R04035, EC 3.6.1.31). Catalysed by phosphoribosyl-AMP cyclohydrolase / phosphoribosyl-ATP pyrophosphohydrolase: K0I73_10540.
Step 3: Phosphoribosyl-AMP <=> 5-(5-Phospho-D-ribosylaminoformimino)-1-(5-phosphoribosyl)-imidazole-4-carboxamide. Phosphoribosyl-AMP + H2O <=> 5-(5-Phospho-D-ribosylaminoformimino)-1-(5-phosphoribosyl)-imidazole-4-carboxamide (R04037, EC 3.5.4.19). Catalysed by phosphoribosyl-AMP cyclohydrolase / phosphoribosyl-ATP pyrophosphohydrolase: K0I73_10540.
Step 4: 5-(5-Phospho-D-ribosylaminoformimino)-1-(5-phosphoribosyl)-imidazole-4-carboxamide <=> N-(5'-Phospho-D-1'-ribulosylformimino)-5-amino-1-(5''-phospho-D-ribosyl)-4-imidazolecarboxamide (R04640, EC 5.3.1.16). Catalysed by phosphoribosylformimino-5-aminoimidazole carboxamide ribotide isomerase: hisA (K0I73_10530).
Step 5: N-(5'-Phospho-D-1'-ribulosylformimino)-5-amino-1-(5''-phospho-D-ribosyl)-4-imidazolecarboxamide <=> D-erythro-1-(Imidazol-4-yl)glycerol 3-phosphate. N-(5'-Phospho-D-1'-ribulosylformimino)-5-amino-1-(5''-phospho-D-ribosyl)-4-imidazolecarboxamide + L-Glutamine <=> D-erythro-1-(Imidazol-4-yl)glycerol 3-phosphate + 1-(5'-Phosphoribosyl)-5-amino-4-imidazolecarboxamide + L-Glutamate (R04558, EC 4.3.2.10). Catalysed by imidazole glycerol-phosphate synthase subunit HisF: hisF (K0I73_10535); imidazole glycerol-phosphate synthase subunit HisH: hisH (K0I73_10525).
Step 6: D-erythro-1-(Imidazol-4-yl)glycerol 3-phosphate <=> 3-(Imidazol-4-yl)-2-oxopropyl phosphate. D-erythro-1-(Imidazol-4-yl)glycerol 3-phosphate <=> 3-(Imidazol-4-yl)-2-oxopropyl phosphate + H2O (R03457, EC 4.2.1.19). Catalysed by imidazoleglycerol-phosphate dehydratase / histidinol-phosphatase: hisB (K0I73_10520).
Step 7: 3-(Imidazol-4-yl)-2-oxopropyl phosphate <=> L-Histidinol phosphate. L-Histidinol phosphate + 2-Oxoglutarate <=> 3-(Imidazol-4-yl)-2-oxopropyl phosphate + L-Glutamate (R03243, EC 2.6.1.9). Catalysed by histidinol-phosphate aminotransferase: hisC (K0I73_10515).
Step 8: L-Histidinol phosphate <=> L-Histidinol. L-Histidinol phosphate + H2O <=> L-Histidinol + Orthophosphate (R03013, EC 3.1.3.15). Catalysed by imidazoleglycerol-phosphate dehydratase / histidinol-phosphatase: hisB.
Step 9: L-Histidinol <=> L-Histidinal. L-Histidinol + NAD+ <=> L-Histidinal + NADH + H+ (R03012, EC 1.1.1.23). Catalysed by histidinol dehydrogenase: hisD (K0I73_10510).
Step 10: L-Histidinal <=> L-Histidine. L-Histidinal + H2O + NAD+ <=> L-Histidine + NADH + H+ (R01163, EC 1.1.1.23). Catalysed by histidinol dehydrogenase: hisD.

Riboflavin biosynthesis, plants and bacteria, GTP => riboflavin/FMN/FAD (module M00125, complete in this genome)
Step 1: GTP <=> 2,5-Diamino-6-(5-phospho-D-ribosylamino)pyrimidin-4(3H)-one. GTP + 4 H2O <=> Formate + 2,5-Diamino-6-(5-phospho-D-ribosylamino)pyrimidin-4(3H)-one + 2 Orthophosphate (R00425, EC 3.5.4.25). Catalysed by GTP cyclohydrolase II: ribA (K0I73_07070); 3,4-dihydroxy 2-butanone 4-phosphate synthase / GTP cyclohydrolase II: ribB (K0I73_13305).
Step 2: 2,5-Diamino-6-(5-phospho-D-ribosylamino)pyrimidin-4(3H)-one <=> 5-Amino-6-(5'-phosphoribosylamino)uracil. 2,5-Diamino-6-(5-phospho-D-ribosylamino)pyrimidin-4(3H)-one + H2O <=> 5-Amino-6-(5'-phosphoribosylamino)uracil + Ammonia (R03459, EC 3.5.4.26). Catalysed by diaminohydroxyphosphoribosylaminopyrimidine deaminase / 5-amino-6-(5-phosphoribosylamino)uracil reductase: ribD (K0I73_13315).
Step 3: 5-Amino-6-(5'-phosphoribosylamino)uracil <=> 5-Amino-6-(5'-phospho-D-ribitylamino)uracil. 5-Amino-6-(5'-phospho-D-ribitylamino)uracil + NADP+ <=> 5-Amino-6-(5'-phosphoribosylamino)uracil + NADPH + H+ (R03458, EC 1.1.1.193). Catalysed by diaminohydroxyphosphoribosylaminopyrimidine deaminase / 5-amino-6-(5-phosphoribosylamino)uracil reductase: ribD.
Step 4: 5-Amino-6-(5'-phospho-D-ribitylamino)uracil <=> 5-Amino-6-(1-D-ribitylamino)uracil. 5-Amino-6-(5'-phospho-D-ribitylamino)uracil + H2O <=> 5-Amino-6-(1-D-ribitylamino)uracil + Orthophosphate (R07280, EC 3.1.3.104). Catalysed by FMN hydrolase / 5-amino-6-(5-phospho-D-ribitylamino)uracil phosphatase: K0I73_01520.
Step 5: New starting compound: D-Ribulose 5-phosphate <=> L-3,4-Dihydroxybutan-2-one 4-phosphate. D-Ribulose 5-phosphate <=> L-3,4-Dihydroxybutan-2-one 4-phosphate + Formate (R07281, EC 4.1.99.12). Catalysed by 3,4-dihydroxy 2-butanone 4-phosphate synthase: ribB (K0I73_00185); 3,4-dihydroxy 2-butanone 4-phosphate synthase / GTP cyclohydrolase II: ribB.
Step 6: 5-Amino-6-(1-D-ribitylamino)uracil + L-3,4-Dihydroxybutan-2-one 4-phosphate <=> 6,7-Dimethyl-8-(D-ribityl)lumazine. 5-Amino-6-(1-D-ribitylamino)uracil + L-3,4-Dihydroxybutan-2-one 4-phosphate <=> 6,7-Dimethyl-8-(D-ribityl)lumazine + 2 H2O + Orthophosphate (R04457, EC 2.5.1.78). Catalysed by 6,7-dimethyl-8-ribityllumazine synthase: ribE (K0I73_13300).
Step 7: 6,7-Dimethyl-8-(D-ribityl)lumazine <=> Riboflavin. 2 6,7-Dimethyl-8-(D-ribityl)lumazine <=> Riboflavin + 5-Amino-6-(1-D-ribitylamino)uracil (R00066, EC 2.5.1.9). Catalysed by riboflavin synthase: K0I73_09050, K0I73_13310.
Step 8: Riboflavin <=> FMN. ATP + Riboflavin <=> ADP + FMN (R00549, EC 2.7.1.26). Catalysed by riboflavin kinase / FMN adenylyltransferase: ribF (K0I73_13765).
Step 9: FMN <=> FAD. ATP + FMN <=> Diphosphate + FAD (R00161, EC 2.7.7.2). Catalysed by riboflavin kinase / FMN adenylyltransferase: ribF.

Menaquinone biosynthesis, chorismate (+ polyprenyl-PP) => menaquinol (module M00116, complete in this genome)
Step 1: Chorismate <=> Isochorismate (R01717, EC 5.4.4.2). Catalysed by menaquinone-specific isochorismate synthase: K0I73_18230.
Step 2: Isochorismate <=> 2-Succinyl-5-enolpyruvyl-6-hydroxy-3-cyclohexene-1-carboxylate. Isochorismate + 2-Oxoglutarate <=> 2-Succinyl-5-enolpyruvyl-6-hydroxy-3-cyclohexene-1-carboxylate + CO2 (R08165, EC 2.2.1.9). Catalysed by 2-succinyl-5-enolpyruvyl-6-hydroxy-3-cyclohexene-1-carboxylate synthase: menD (K0I73_17740).
Step 3: 2-Succinyl-5-enolpyruvyl-6-hydroxy-3-cyclohexene-1-carboxylate <=> (1R,6R)-6-Hydroxy-2-succinylcyclohexa-2,4-diene-1-carboxylate. 2-Succinyl-5-enolpyruvyl-6-hydroxy-3-cyclohexene-1-carboxylate <=> (1R,6R)-6-Hydroxy-2-succinylcyclohexa-2,4-diene-1-carboxylate + Pyruvate (R08166, EC 4.2.99.20). Catalysed by 2-succinyl-6-hydroxy-2,4-cyclohexadiene-1-carboxylate synthase: menH (K0I73_17745).
Step 4: (1R,6R)-6-Hydroxy-2-succinylcyclohexa-2,4-diene-1-carboxylate <=> 2-Succinylbenzoate. 2-Succinylbenzoate + H2O <=> (1R,6R)-6-Hydroxy-2-succinylcyclohexa-2,4-diene-1-carboxylate (R04031, EC 4.2.1.113). Catalysed by o-succinylbenzoate synthase: menC (K0I73_17750).
Step 5: 2-Succinylbenzoate <=> 2-Succinylbenzoyl-CoA. ATP + 2-Succinylbenzoate + CoA <=> AMP + Diphosphate + 2-Succinylbenzoyl-CoA (R04030, EC 6.2.1.26). Catalysed by o-succinylbenzoate---CoA ligase: K0I73_17755.
Step 6: 2-Succinylbenzoyl-CoA <=> 1,4-Dihydroxy-2-naphthoyl-CoA. 2-Succinylbenzoyl-CoA <=> 1,4-Dihydroxy-2-naphthoyl-CoA + H2O (R07263, EC 4.1.3.36). Catalysed by naphthoate synthase: K0I73_18860.
Step 7: 1,4-Dihydroxy-2-naphthoyl-CoA <=> 1,4-Dihydroxy-2-naphthoate. 1,4-Dihydroxy-2-naphthoyl-CoA + H2O <=> 1,4-Dihydroxy-2-naphthoate + CoA (R07262, EC 3.1.2.28). Catalysed by 1,4-dihydroxy-2-naphthoyl-CoA hydrolase: K0I73_16155.
Step 8: 1,4-Dihydroxy-2-naphthoate + all-trans-Polyprenyl diphosphate <=> Demethylmenaquinol. all-trans-Polyprenyl diphosphate + 1,4-Dihydroxy-2-naphthoate <=> Demethylmenaquinol + Diphosphate + CO2 (R10757, EC 2.5.1.74). Catalysed by 1,4-dihydroxy-2-naphthoate polyprenyltransferase: K0I73_06545.
Step 9: Demethylmenaquinol <=> Menaquinol. Demethylmenaquinol + S-Adenosyl-L-methionine <=> Menaquinol + S-Adenosyl-L-homocysteine (R09736, EC 2.1.1.163). Catalysed by demethylmenaquinone methyltransferase / 2-methoxy-6-polyprenyl-1,4-benzoquinol methylase: ubiE (K0I73_02445).

Ubiquinone biosynthesis, prokaryotes, chorismate (+ polyprenyl-PP) => ubiquinol (module M00117, complete in this genome)
Step 1: Chorismate <=> 4-Hydroxybenzoate. 4-Hydroxybenzoate + Pyruvate <=> Chorismate (R01302, EC 4.1.3.40). Catalysed by chorismate lyase: K0I73_18565.
Step 2: 4-Hydroxybenzoate + all-trans-Polyprenyl diphosphate <=> 4-Hydroxy-3-polyprenylbenzoate. all-trans-Polyprenyl diphosphate + 4-Hydroxybenzoate <=> 4-Hydroxy-3-polyprenylbenzoate + Diphosphate (R05000, EC 2.5.1.39). Catalysed by 4-hydroxybenzoate polyprenyltransferase: ubiA (K0I73_02385).
Step 3: 4-Hydroxy-3-polyprenylbenzoate <=> 2-Polyprenylphenol. 2-Polyprenylphenol + CO2 <=> 4-Hydroxy-3-polyprenylbenzoate (R04985, EC 4.1.1.98). Catalysed by 4-hydroxy-3-polyprenylbenzoate decarboxylase: ubiD (K0I73_01615); flavin prenyltransferase: K0I73_15885.
Step 4: 2-Polyprenylphenol <=> 2-Polyprenyl-6-hydroxyphenol. 2-Polyprenylphenol + NADPH + H+ + Oxygen <=> 2-Polyprenyl-6-hydroxyphenol + NADP+ + H2O (R08768, EC 1.14.13.240). Catalysed by 2-polyprenylphenol 6-hydroxylase: K0I73_03960.
Step 5: 2-Polyprenyl-6-hydroxyphenol <=> 2-Polyprenyl-6-methoxyphenol. 2-Polyprenyl-6-hydroxyphenol + S-Adenosyl-L-methionine <=> 2-Polyprenyl-6-methoxyphenol + S-Adenosyl-L-homocysteine (R08769, EC 2.1.1.222). Catalysed by 2-polyprenyl-6-hydroxyphenyl methylase / 3-demethylubiquinone-9 3-methyltransferase: ubiG (K0I73_09185), ubiG (K0I73_19000).
Step 6: 2-Polyprenyl-6-methoxyphenol <=> 2-Methoxy-6-all-trans-polyprenyl-1,4-benzoquinol. 2-Polyprenyl-6-methoxyphenol + Oxygen <=> 2-Methoxy-6-all-trans-polyprenyl-1,4-benzoquinol + H2O (R12658, EC 1.14.13.-). Catalysed by 2-octaprenyl-6-methoxyphenol hydroxylase: ubiH (K0I73_03955).
Step 7: 2-Methoxy-6-all-trans-polyprenyl-1,4-benzoquinol <=> 5-Methoxy-2-methyl-3-(all-trans-polyprenyl)benzene-1,4-diol. S-Adenosyl-L-methionine + 2-Methoxy-6-all-trans-polyprenyl-1,4-benzoquinol <=> S-Adenosyl-L-homocysteine + 5-Methoxy-2-methyl-3-(all-trans-polyprenyl)benzene-1,4-diol (R09737, EC 2.1.1.201). Catalysed by demethylmenaquinone methyltransferase / 2-methoxy-6-polyprenyl-1,4-benzoquinol methylase: ubiE.
Step 8: 5-Methoxy-2-methyl-3-(all-trans-polyprenyl)benzene-1,4-diol <=> 3-Demethylubiquinol. 5-Methoxy-2-methyl-3-(all-trans-polyprenyl)benzene-1,4-diol + Reduced acceptor + Oxygen <=> 3-Demethylubiquinol + Acceptor + H2O (R12067, EC 1.14.99.60). Catalysed by 3-demethoxyubiquinol 3-hydroxylase: K0I73_04860.
Step 9: 3-Demethylubiquinol <=> Ubiquinol. S-Adenosyl-L-methionine + 3-Demethylubiquinol <=> S-Adenosyl-L-homocysteine + Ubiquinol (R12657, EC 2.1.1.64). Catalysed by 2-polyprenyl-6-hydroxyphenyl methylase / 3-demethylubiquinone-9 3-methyltransferase: ubiG.

Siroheme biosynthesis, glutamyl-tRNA => siroheme (module M00846, complete in this genome)
Step 1: L-Glutamyl-tRNA(Glu) <=> (S)-4-Amino-5-oxopentanoate. Reaction R04109 (hemA), as in step 2 of module M00121.
Step 2: (S)-4-Amino-5-oxopentanoate <=> 5-Aminolevulinate. Reaction R02272 (hemL), as in step 3 of module M00121.
Step 3: 5-Aminolevulinate <=> Porphobilinogen. Reaction R00036 (hemB), as in step 4 of module M00121.
Step 4: Porphobilinogen <=> Hydroxymethylbilane. Reaction R00084 (hemC), as in step 5 of module M00121.
Step 5: Hydroxymethylbilane <=> Uroporphyrinogen III. Reaction R03165 (K0I73_01475), as in step 6 of module M00121.
Step 6: Uroporphyrinogen III <=> Precorrin 2. 2 S-Adenosyl-L-methionine + Uroporphyrinogen III <=> 2 S-Adenosyl-L-homocysteine + Precorrin 2 (R03194, EC 2.1.1.107). Catalysed by uroporphyrin-III C-methyltransferase / precorrin-2 dehydrogenase / sirohydrochlorin ferrochelatase: cobA (K0I73_18890); uroporphyrin-III C-methyltransferase: cobA (K0I73_03640); uroporphyrin-III C-methyltransferase: K0I73_01470.
Step 7: Precorrin 2 <=> Sirohydrochlorin. Precorrin 2 + NAD+ <=> Sirohydrochlorin + NADH + H+ (R03947, EC 1.3.1.76). Catalysed by uroporphyrin-III C-methyltransferase / precorrin-2 dehydrogenase / sirohydrochlorin ferrochelatase: cobA; precorrin-2 dehydrogenase: K0I73_11005.
Step 8: Sirohydrochlorin <=> Siroheme. Siroheme + 2 H+ <=> Fe2+ + Sirohydrochlorin (R02864, EC 4.99.1.4). Catalysed by uroporphyrin-III C-methyltransferase / precorrin-2 dehydrogenase / sirohydrochlorin ferrochelatase: cobA.

Shikimate pathway, phosphoenolpyruvate + erythrose-4P => chorismate (module M00022, complete in this genome)
Step 1: Phosphoenolpyruvate + D-Erythrose 4-phosphate <=> 2-Dehydro-3-deoxy-D-arabino-heptonate 7-phosphate. Phosphoenolpyruvate + D-Erythrose 4-phosphate + H2O <=> 2-Dehydro-3-deoxy-D-arabino-heptonate 7-phosphate + Orthophosphate (R01826, EC 2.5.1.54). Catalysed by 3-deoxy-7-phosphoheptulonate synthase: K0I73_11450, K0I73_13910, aroG (K0I73_14860).
Step 2: 2-Dehydro-3-deoxy-D-arabino-heptonate 7-phosphate <=> 3-Dehydroquinate. 2-Dehydro-3-deoxy-D-arabino-heptonate 7-phosphate <=> 3-Dehydroquinate + Orthophosphate (R03083, EC 4.2.3.4). Catalysed by 3-dehydroquinate synthase: aroB (K0I73_01035).
Step 3: 3-Dehydroquinate <=> 3-Dehydroshikimate. 3-Dehydroquinate <=> 3-Dehydroshikimate + H2O (R03084, EC 4.2.1.10). Catalysed by 3-dehydroquinate dehydratase II: aroQ (K0I73_02545).
Step 4: 3-Dehydroshikimate <=> Shikimate. Shikimate + NADP+ <=> 3-Dehydroshikimate + NADPH + H+ (R02413, EC 1.1.1.25). Catalysed by shikimate dehydrogenase: aroE (K0I73_18480).
Step 5: Shikimate <=> Shikimate 3-phosphate. ATP + Shikimate <=> ADP + Shikimate 3-phosphate (R02412, EC 2.7.1.71). Catalysed by shikimate kinase: aroK (K0I73_01030).
Step 6: Shikimate 3-phosphate <=> 5-O-(1-Carboxyvinyl)-3-phosphoshikimate. Phosphoenolpyruvate + Shikimate 3-phosphate <=> Orthophosphate + 5-O-(1-Carboxyvinyl)-3-phosphoshikimate (R03460, EC 2.5.1.19). Catalysed by 3-phosphoshikimate 1-carboxyvinyltransferase: aroA (K0I73_09205).
Step 7: 5-O-(1-Carboxyvinyl)-3-phosphoshikimate <=> Chorismate. 5-O-(1-Carboxyvinyl)-3-phosphoshikimate <=> Chorismate + Orthophosphate (R01714, EC 4.2.3.5). Catalysed by chorismate synthase: aroC (K0I73_07215).

Tryptophan biosynthesis, chorismate => tryptophan (module M00023, complete in this genome)
Step 1: Chorismate <=> Anthranilate. Chorismate + Ammonia <=> Anthranilate + Pyruvate + H2O (R00985, EC 4.1.3.27). Catalysed by anthranilate synthase component I: K0I73_10730; anthranilate synthase component II: K0I73_10735. Alternatively: Chorismate + L-Glutamine <=> Anthranilate + Pyruvate + L-Glutamate (R00986, EC 4.1.3.27). Catalysed by anthranilate synthase component I: K0I73_10730; anthranilate synthase component II: K0I73_10735.
Step 2: Anthranilate <=> N-(5-Phospho-D-ribosyl)anthranilate. N-(5-Phospho-D-ribosyl)anthranilate + Diphosphate <=> Anthranilate + 5-Phospho-alpha-D-ribose 1-diphosphate (R01073, EC 2.4.2.18). Catalysed by anthranilate phosphoribosyltransferase: trpD (K0I73_10740).
Step 3: N-(5-Phospho-D-ribosyl)anthranilate <=> 1-(2-Carboxyphenylamino)-1-deoxy-D-ribulose 5-phosphate (R03509, EC 5.3.1.24). Catalysed by indole-3-glycerol phosphate synthase / phosphoribosylanthranilate isomerase: trpCF (K0I73_10745).
Step 4: 1-(2-Carboxyphenylamino)-1-deoxy-D-ribulose 5-phosphate <=> Indoleglycerol phosphate. 1-(2-Carboxyphenylamino)-1-deoxy-D-ribulose 5-phosphate <=> Indoleglycerol phosphate + CO2 + H2O (R03508, EC 4.1.1.48). Catalysed by indole-3-glycerol phosphate synthase / phosphoribosylanthranilate isomerase: trpCF.
Step 5: Indoleglycerol phosphate <=> L-Tryptophan. L-Serine + Indoleglycerol phosphate <=> L-Tryptophan + D-Glyceraldehyde 3-phosphate + H2O (R02722, EC 4.2.1.20). Catalysed by tryptophan synthase alpha chain: trpA (K0I73_10755); tryptophan synthase beta chain: trpB (K0I73_10750).

Glyoxylate cycle (module M00012, complete in this genome)
Step 1: Acetyl-CoA + Oxaloacetate <=> Citrate. Citrate + CoA <=> Acetyl-CoA + H2O + Oxaloacetate (R00351, EC 2.3.3.1, 2.3.3.5). Catalysed by citrate synthase: K0I73_07725; 2-methylcitrate synthase: prpC (K0I73_08500).
Step 2: Citrate <=> cis-Aconitate. Citrate <=> cis-Aconitate + H2O (R01325, EC 4.2.1.3). Catalysed by aconitate hydratase 2 / 2-methylisocitrate dehydratase: acnB (K0I73_02230).
Step 3: cis-Aconitate <=> Isocitrate. Isocitrate <=> cis-Aconitate + H2O (R01900, EC 4.2.1.3). Catalysed by aconitate hydratase 2 / 2-methylisocitrate dehydratase: acnB.
Step 4: Isocitrate <=> Glyoxylate. Isocitrate <=> Succinate + Glyoxylate (R00479, EC 4.1.3.1). Catalysed by isocitrate/methylisocitrate lyase: aceA (K0I73_12905).
Step 5: Acetyl-CoA + Glyoxylate <=> (S)-Malate. (S)-Malate + CoA <=> Acetyl-CoA + H2O + Glyoxylate (R00472, EC 2.3.3.9). Catalysed by malate synthase: K0I73_06540, aceB (K0I73_12910).
Step 6: (S)-Malate <=> Oxaloacetate. (S)-Malate + NAD+ <=> Oxaloacetate + NADH + H+ (R00342, EC 1.1.1.37). Catalysed by malate dehydrogenase: mdh (K0I73_14800).

Threonine biosynthesis, aspartate => homoserine => threonine (module M00018, complete in this genome)
Step 1: L-Aspartate <=> 4-Phospho-L-aspartate. ATP + L-Aspartate <=> ADP + 4-Phospho-L-aspartate (R00480, EC 2.7.2.4). Catalysed by aspartate kinase: lysC (K0I73_15200); bifunctional aspartokinase / homoserine dehydrogenase 1: thrA (K0I73_13850); bifunctional aspartokinase / homoserine dehydrogenase 2: K0I73_16530.
Step 2: 4-Phospho-L-aspartate <=> L-Aspartate 4-semialdehyde. L-Aspartate 4-semialdehyde + Orthophosphate + NADP+ <=> 4-Phospho-L-aspartate + NADPH + H+ (R02291, EC 1.2.1.11). Catalysed by aspartate-semialdehyde dehydrogenase: K0I73_10890.
Step 3: L-Aspartate 4-semialdehyde <=> L-Homoserine. L-Homoserine + NAD+ <=> L-Aspartate 4-semialdehyde + NADH + H+ (R01773, EC 1.1.1.3). Catalysed by bifunctional aspartokinase / homoserine dehydrogenase 1: thrA; bifunctional aspartokinase / homoserine dehydrogenase 2: K0I73_16530. Alternatively: L-Homoserine + NADP+ <=> L-Aspartate 4-semialdehyde + NADPH + H+ (R01775, EC 1.1.1.3). Catalysed by bifunctional aspartokinase / homoserine dehydrogenase 1: thrA; bifunctional aspartokinase / homoserine dehydrogenase 2: K0I73_16530.
Step 4: L-Homoserine <=> O-Phospho-L-homoserine. ATP + L-Homoserine <=> ADP + O-Phospho-L-homoserine (R01771, EC 2.7.1.39). Catalysed by homoserine kinase: thrB (K0I73_13845).
Step 5: O-Phospho-L-homoserine <=> L-Threonine. O-Phospho-L-homoserine + H2O <=> L-Threonine + Orthophosphate (R01466, EC 4.2.3.1). Catalysed by threonine synthase: thrC (K0I73_13840).

Leucine biosynthesis, 2-oxoisovalerate => 2-oxoisocaproate (module M00432, complete in this genome)
Step 1: 3-Methyl-2-oxobutanoic acid + Acetyl-CoA <=> alpha-Isopropylmalate. alpha-Isopropylmalate + CoA <=> Acetyl-CoA + 3-Methyl-2-oxobutanoic acid + H2O (R01213, EC 2.3.3.13). Catalysed by 2-isopropylmalate synthase: leuA (K0I73_16915).
Step 2: alpha-Isopropylmalate <=> (2R,3S)-3-Isopropylmalate. alpha-Isopropylmalate <=> 2-Isopropylmaleate + H2O (R03968, EC 4.2.1.33). Catalysed by 3-isopropylmalate/(R)-2-methylmalate dehydratase large subunit: leuC (K0I73_16905); 3-isopropylmalate/(R)-2-methylmalate dehydratase small subunit: leuD (K0I73_16900). Then: (2R,3S)-3-Isopropylmalate <=> 2-Isopropylmaleate + H2O (R04001, EC 4.2.1.33). Catalysed by 3-isopropylmalate/(R)-2-methylmalate dehydratase large subunit: leuC; 3-isopropylmalate/(R)-2-methylmalate dehydratase small subunit: leuD.
Step 3: (2R,3S)-3-Isopropylmalate => 4-Methyl-2-oxopentanoate. (2R,3S)-3-Isopropylmalate + NAD+ <=> (2S)-2-Isopropyl-3-oxosuccinate + NADH + H+ (R04426, EC 1.1.1.85). Catalysed by 3-isopropylmalate dehydrogenase: leuB (K0I73_16910). Then: 4-Methyl-2-oxopentanoate + CO2 <=> (2S)-2-Isopropyl-3-oxosuccinate (R01652). Non-enzymatic.

dTDP-L-Rha biosynthesis, Glc-1P => dTDP-L-Rha (module M00793, complete in this genome)
Step 1: D-Glucose 1-phosphate <=> dTDP-glucose. dTTP + D-Glucose 1-phosphate <=> Diphosphate + dTDP-glucose (R02328, EC 2.7.7.24). Catalysed by glucose-1-phosphate thymidylyltransferase: rfbA (K0I73_12220).
Step 2: dTDP-glucose <=> dTDP-4-oxo-6-deoxy-D-glucose. dTDP-glucose <=> dTDP-4-oxo-6-deoxy-D-glucose + H2O (R06513, EC 4.2.1.46). Catalysed by dTDP-glucose 4,6-dehydratase: rfbB (K0I73_18340).
Step 3: dTDP-4-oxo-6-deoxy-D-glucose <=> dTDP-4-dehydro-beta-L-rhamnose (R06514, EC 5.1.3.13). Catalysed by dTDP-4-dehydrorhamnose 3,5-epimerase: rfbC (K0I73_18335).
Step 4: dTDP-4-dehydro-beta-L-rhamnose <=> dTDP-L-rhamnose. dTDP-L-rhamnose + NADP+ <=> dTDP-4-dehydro-beta-L-rhamnose + NADPH + H+ (R02777, EC 1.1.1.133). Catalysed by dTDP-4-dehydrorhamnose reductase: K0I73_12700, rfbD (K0I73_18345).

Phenylalanine biosynthesis, chorismate => phenylpyruvate => phenylalanine (module M00024, complete in this genome)
Step 1: Chorismate <=> Prephenate (R01715, EC 5.4.99.5). Catalysed by chorismate mutase / prephenate dehydratase: pheA (K0I73_13885); chorismate mutase / prephenate dehydrogenase: tyrA (K0I73_13905).
Step 2: Prephenate <=> Phenylpyruvate. Prephenate <=> Phenylpyruvate + H2O + CO2 (R01373, EC 4.2.1.51). Catalysed by chorismate mutase / prephenate dehydratase: pheA.
Step 3: Phenylpyruvate <=> L-Phenylalanine. L-Phenylalanine + 2-Oxoglutarate <=> Phenylpyruvate + L-Glutamate (R00694, EC 2.6.1.1, 2.6.1.57, 2.6.1.9). Catalysed by aspartate aminotransferase: K0I73_09200; histidinol-phosphate aminotransferase: hisC; aromatic-amino-acid transaminase: K0I73_09545.

Cysteine biosynthesis, serine => cysteine (module M00021, complete in this genome)
Step 1: L-Serine <=> O-Acetyl-L-serine. L-Serine + Acetyl-CoA <=> O-Acetyl-L-serine + CoA (R00586, EC 2.3.1.30). Catalysed by serine O-acetyltransferase: cysE (K0I73_10945).
